Flavonoid, isoflavonoid, and polyphenol metabolism in Bacillus cereus BDRD ST196
Subsystem of AGORA2 Bacillus cereus BDRD ST196, a genome-scale metabolic model of Bacillus cereus BDRD ST196, version 2.01. It holds 37 reactions and 24 genes.

1. S-Adenosyl-L-methionine:Anhalonidine O-methyltransferase (AHDNMT)
   Anhalonidine + S-Adenosyl-L-methionine <=> S-Adenosyl-L-homocysteine + Anhalonine + proton  (cytosol)
   Genes: WP_002030397.1 or BCERE0014_RS05335

2. S-adenosyl-L-methionine:aklanonate O-methyltransferase (AKMT)
   Aklanonic acid + S-Adenosyl-L-methionine <=> S-Adenosyl-L-homocysteine + Aklanonic acid methyl ester  (cytosol)
   Genes: BCERE0014_RS05335 or WP_002030397.1

3. S-Adenosyl-L-methionine:zymosterol C-methyltransferase (AMZMT)
   S-Adenosyl-L-methionine + zymosterol <=> S-Adenosyl-L-homocysteine + Fecosterol + proton  (cytosol)
   Genes: WP_002031692.1 or BCERE0014_RS09940

4. S-Adenosyl-L-methionine: Cycloartenol Methyltransferase (CARTNLMT)
   S-Adenosyl-L-methionine + Cycloartenol <=> 24-Methylenecycloartanol + S-Adenosyl-L-homocysteine + proton  (cytosol)
   Genes: WP_002031692.1 or BCERE0014_RS09940

5. S-Adenosyl-L-methionine:D-cathine N-methyltransferase (CTHNMT)
   S-Adenosyl-L-methionine + Cathine <=> S-Adenosyl-L-homocysteine + proton + (+)-Pseudoephedrine  (cytosol)
   Genes: BCERE0014_RS05335 or WP_002030397.1

6. S-adenosyl-L-methionine:4-demethylpremithramycinone O-methyltransferase (DMPTCNMT)
   4-Demethylpremithramycinone + S-Adenosyl-L-methionine <=> S-Adenosyl-L-homocysteine + proton + Premithramycinone  (cytosol)
   Genes: WP_002030397.1 or BCERE0014_RS05335

7. S-adenosyl-L-methionine:demethylspheroidene O-methyltransferase (DMSDMT)
   S-Adenosyl-L-methionine + Hydroxyspirilloxanthin <=> S-Adenosyl-L-homocysteine + proton + Spirilloxanthin  (cytosol)
   Genes: BCERE0014_RS05335 or WP_002030397.1

8. S-adenosyl-L-methionine:demethylspheroidene O-methyltransferase (DMSDNMT)
   3,4-Dehydrorhodopin + S-Adenosyl-L-methionine <=> S-Adenosyl-L-homocysteine + Anhydrorhodovibrin + proton  (cytosol)
   Genes: WP_002030397.1 or BCERE0014_RS05335

9. S-adenosyl-L-methionine:demethylspheroidene O-methyltransferase (DMSPDMT)
   S-Adenosyl-L-methionine + Demethylspheroidene <=> S-Adenosyl-L-homocysteine + proton + Spheroidene  (cytosol)
   Genes: WP_002030397.1 or BCERE0014_RS05335

10. S-adenosyl-L-methionine:demethylspheroidene O-methyltransferase (DMSPDNMT)
   3,4-Dihydrorhodovibrin + S-Adenosyl-L-methionine <=> S-Adenosyl-L-homocysteine + proton + 3,4,3,4-Tetrahydrospirilloxanthin  (cytosol)
   Genes: BCERE0014_RS05335 or WP_002030397.1

11. S-adenosyl-L-methionine:demethylspheroidene O-methyltransferase (DMTHSMT)
   S-Adenosyl-L-methionine + Rhodopin <=> 3,4-Dihydroanhydrorhodovibrin + S-Adenosyl-L-homocysteine + proton  (cytosol)
   Genes: WP_002030397.1 or BCERE0014_RS05335

12. S-Adenosyl-L-methionine: Floramultine O-methyltransferase (FMLTNMT)
   S-Adenosyl-L-methionine + Floramultine <=> S-Adenosyl-L-homocysteine + proton + Kreysigine  (cytosol)
   Genes: BCERE0014_RS05335 or WP_002030397.1

13. S-Adenosyl-L-methionine: 2-Hexaprenyl-6-methoxy-1,4-benzoquinone methyltransferase (HMBQMT)
   2-Hexaprenyl-6-methoxy-1,4-benzoquinone + S-Adenosyl-L-methionine <=> 2-Hexaprenyl-3-methyl-6-methoxy-1,4-benzoquinone + S-Adenosyl-L-homocysteine + proton  (cytosol)
   Genes: BCERE0014_RS05335 or WP_002030397.1

14. S-Adenosyl-L-methionine: 2-Hexaprenyl-6-hydroxyphenol methyltransferase (HPHPMT)
   2-Hexaprenyl-6-hydroxyphenol + S-Adenosyl-L-methionine <=> 2-Hexaprenyl-6-methoxyphenol + S-Adenosyl-L-homocysteine + proton  (cytosol)
   Genes: WP_002030397.1 or BCERE0014_RS05335

15. S-Adenosyl-L-methionine:Isoandrocymbine O-methyltransferase (IACBNMT)
   S-Adenosyl-L-methionine + Isoandrocymbine <=> S-Adenosyl-L-homocysteine + proton + O-Methylandrocymbine  (cytosol)
   Genes: BCERE0014_RS05335 or WP_002030397.1

16. S-adenosyl-L-methionine:juvenile hormone III acid O-methyltransferase (JHIIIMT)
   S-Adenosyl-L-methionine + Juvenile hormone III acid <=> S-Adenosyl-L-homocysteine + Juvenile hormone III  (cytosol)
   Genes: BCERE0014_RS05335 or WP_002030397.1

17. S-adenosyl-L-methionine:2-methyl-6-phytyl-1,4-benzoquinol C3-methyltransferase (MBQMT)
   2-Methyl-6-phytylquinol + S-Adenosyl-L-methionine <=> 2,3-Dimethyl-5-phytylquinol + S-Adenosyl-L-homocysteine + proton  (cytosol)
   Genes: BCERE0014_RS05335 or WP_002030397.1

18. S-adenosyl-L-methionine:16-methoxy-2,3-dihydro-3-hydroxytabersonine N-methyltransferase (MDHHTMT)
   16-Methoxy-2,3-dihydro-3-hydroxytabersonine + S-Adenosyl-L-methionine <=> S-Adenosyl-L-homocysteine + Deacetoxyvindoline + proton  (cytosol)
   Genes: BCERE0014_RS06975 or WP_002030785.1

19. S-Adenosyl-L-methionine:norephedrine N-methyltransferase (NEDNMT)
   S-Adenosyl-L-methionine + Norephedrine <=> S-Adenosyl-L-homocysteine + Ephedrine + proton  (cytosol)
   Genes: WP_002030397.1 or BCERE0014_RS05335

20. S-adenosyl-L-methionine:nogalonic-acid O-methyltransferase (NGNTMT)
   S-Adenosyl-L-methionine + Nogalonic acid <=> S-Adenosyl-L-homocysteine + Nogalonic acid methyl ester  (cytosol)
   Genes: WP_002030397.1 or BCERE0014_RS05335

21. 2,7-dihydroxy-4-methoxyisoflavanone hydro-lyase (DHMISHL)
   2,7-Dihydroxy-4-methoxyisoflavanone <=> Formononetin + Water  (cytosol)
   Genes: WP_002128926.1

22. Deoxylimonate A-ring-lactonohydrolase (DOLH)
   Deoxylimonate + Water <=> Deoxylimononic acid D-ring-lactone + proton  (cytosol)
   Genes: BCERE0014_RS08245 or BCERE0014_RS21900

23. Gamma-Coniceine reductase (GCNCNR)
   gamma-Coniceine + Nicotinamide adenine dinucleotide phosphate - reduced <=> Coniine + Nicotinamide adenine dinucleotide phosphate  (cytosol)
   Genes: WP_002029484.1

24. hydroxycinnamoyl-CoA:anthocyanidin 3,5-diglucoside 5-O-glucoside-6-O-hydroxycinnamoyltransferase (HCCOAHCLT)
   Caffeoyl-CoA + Pelargonidin 3,5-di-beta-D-glucoside <=> Coenzyme A + proton + Pelargonidin 3-glucoside 5-caffeoylglucoside  (cytosol)
   Genes: BCERE0014_RS00245

25. hydroxycinnamoyl-CoA:anthocyanidin 3,5-diglucoside 5-O-glucoside-6-O-hydroxycinnamoyltransferase (HCCOAHCMLT)
   Caffeoyl-CoA + Delphinidin 3,5-diglucoside <=> Coenzyme A + Delphinidin 3-glucoside 5-caffoyl-glucoside + proton  (cytosol)
   Genes: BCERE0014_RS00245

26. hydroxycinnamoyl-CoA:anthocyanidin 3,5-diglucoside 5-O-glucoside-6-O-hydroxycinnamoyltransferase (HCCOAHCT)
   4-coumaroyl-CoA(4-) + Pelargonidin 3,5-di-beta-D-glucoside <=> Pelargonidin 3-O-beta-D-glucoside 5-O-(6-coumaroyl-beta-D-glucoside) + Coenzyme A  (cytosol)
   Genes: BCERE0014_RS00245

27. hydroxycinnamoyl-CoA:anthocyanidin 3,5-diglucoside 5-O-glucoside-6-O-hydroxycinnamoyltransferase (HCLCOAHCT)
   4-coumaroyl-CoA(4-) + Delphinidin 3,5-diglucoside <=> Delphinidin 3-O-beta-D-glucoside 5-O-(6-coumaroyl-beta-D-glucoside) + Coenzyme A  (cytosol)
   Genes: BCERE0014_RS00245

28. hydroxycinnamoyl-CoA:anthocyanidin 3,5-diglucoside 5-O-glucoside-6-O-hydroxycinnamoyltransferase (HCMLCOAHCLT)
   Caffeoyl-CoA + Cyanin <=> Cyanidin 3-glucoside 5-caffeoylglucoside + Coenzyme A + proton  (cytosol)
   Genes: BCERE0014_RS00245

29. hydroxycinnamoyl-CoA:anthocyanidin 3,5-diglucoside 5-O-glucoside-6-O-hydroxycinnamoyltransferase (HCMLCOAHCT)
   4-coumaroyl-CoA(4-) + Cyanin <=> Cyanidin 3-O-beta-D-glucoside 5-O-(6-coumaroyl-beta-D-glucoside) + Coenzyme A  (cytosol)
   Genes: BCERE0014_RS00245

30. 2-hydroxy-2,3-dihydrogenistein hydro-lyase (genistein-forming) (HDHGHL)
   2-Hydroxy-2,3-dihydrogenistein <=> Genistein + Water  (cytosol)
   Genes: WP_002128926.1

31. Kievitone-hydrate hydro-lyase (KVTNHHL)
   Kievitone hydrate <=> Water + Kievitone  (cytosol)
   Genes: BCERE0014_RS16305

32. (R)-mandelate:NAD+ 2-oxidoreductase (MNDLTOR)
   Nicotinamide adenine dinucleotide + (R)-Mandelate <=> Benzoylformate + proton + Nicotinamide adenine dinucleotide - reduced  (cytosol)
   Genes: WP_002014577.1 or BCERE0014_RS17110 or WP_002168402.1 or BCERE0014_RS10770

33. (R)-(+)-Citronellal:NAD+ Oxidoreductase (RCTRNLOR)
   Water + Nicotinamide adenine dinucleotide + (R)-(+)-Citronellal <=> Citronellate + 2 proton + Nicotinamide adenine dinucleotide - reduced  (cytosol)
   Genes: WP_002014577.1 or WP_002168402.1 or BCERE0014_RS17110 or BCERE0014_RS10770

34. (S)-(-)-Citronellal:NAD+ Oxidoreductase (SCTRNLOR)
   Water + Nicotinamide adenine dinucleotide + (S)-3,7-Dimethyloct-6-enal <=> Citronellate + 2 proton + Nicotinamide adenine dinucleotide - reduced  (cytosol)
   Genes: BCERE0014_RS10770 or WP_002014577.1 or BCERE0014_RS17110 or WP_002168402.1

35. 2,7,4-trihydroxyisoflavanone hydro-lyase (daidzein-forming) (THIFHL)
   2,7,4-Trihydroxyisoflavanone <=> Daidzein + Water  (cytosol)
   Genes: WP_002128926.1

36. violaxanthin-neoxanthin isomerase (epoxide-opening) (VXNTHNNI)
   Violaxanthin <=> Neoxanthin  (cytosol)
   Genes: WP_002034582.1 or WP_002140939.1 or BCERE0014_RS11325 or WP_002014767.1 or WP_016100788.1 or WP_002141416.1 or WP_002030998.1 or WP_033709337.1

37. violaxanthin-neoxanthin isomerase (epoxide-opening) (VXTHNNXI)
   9-cis-Neoxanthin <=> 9-cis-Violaxanthin  (cytosol)
   Genes: WP_002141416.1 or WP_002030998.1 or WP_033709337.1 or WP_002140939.1 or WP_002014767.1 or BCERE0014_RS11325 or WP_016100788.1 or WP_002034582.1